mitoMAP (repaired Mouse-GEM GPR patch) (james-os/Metabolic-pipeline): Mitochondrial transport - lipids
Organism: Mus musculus
3 reactions and 26 genes.

1. PCFLOPm phosphatidylcholine flippase (PCFLOPm)
   ATP [cytosol] + H2O [cytosol] + Phosphatidylcholine [cytosol] => ADP [cytosol] + H [cytosol] + Phosphatidylcholine [mitochondrion] + Orthophosphate [cytosol]
   Genes: (Atp8a1 or Atp8b2 or Atp8b1 or Atp8b4 or Atp9a or Atp9b or Atp10a or Atp10d or Atp11a or Atp11b or Atp11c) and (Cdc50a or Cdc50b) and (ENSG00000124406 or ENSG00000143515 or ENSG00000081923 or ENSG00000104043 or ENSG00000054793 or ENSG00000166377 or ENSG00000206190 or ENSG00000145246 or ENSG00000068650 or ENSG00000058063 or ENSG00000101974) and (ENSG00000112697 or ENSG00000182107)

2. PSFLIPm phosphatidylserine flippase (PSFLIPm)
   ATP [cytosol] + H2O [cytosol] + Phosphatidylserine [cytosol] => ADP [cytosol] + H [cytosol] + Orthophosphate [cytosol] + Phosphatidylserine [mitochondrion]
   Genes: (Atp8a1 or Atp8b2 or Atp8b1 or Atp8b4 or Atp9a or Atp9b or Atp10a or Atp10d or Atp11a or Atp11b or Atp11c) and (Cdc50a or Cdc50b) and (ENSG00000124406 or ENSG00000143515 or ENSG00000081923 or ENSG00000104043 or ENSG00000054793 or ENSG00000166377 or ENSG00000206190 or ENSG00000145246 or ENSG00000068650 or ENSG00000058063 or ENSG00000101974) and (ENSG00000112697 or ENSG00000182107)

3. PEFLIPm phosphatidylethanolamine flippase (PEFLIPm)
   ATP [cytosol] + H2O [cytosol] + Phosphatidylethanolamine [cytosol] => ADP [cytosol] + H [cytosol] + Phosphatidylethanolamine [mitochondrion] + Orthophosphate [cytosol]
   Genes: ((Atp8a1 or Atp8b2 or Atp8b1 or Atp8b4 or Atp9a or Atp9b or Atp10a or Atp10d or Atp11a or Atp11b or Atp11c) and (Cdc50a or Cdc50b)) or ((ENSG00000124406 or ENSG00000143515 or ENSG00000081923 or ENSG00000104043 or ENSG00000054793 or ENSG00000166377 or ENSG00000206190 or ENSG00000145246 or ENSG00000068650 or ENSG00000058063 or ENSG00000101974) and (ENSG00000112697 or ENSG00000182107))

Genes: Atp8a1, Atp8b2, Atp8b1, Atp8b4, Atp9a, Atp9b, Atp10a, Atp10d, Atp11a, Atp11b, Atp11c, Cdc50a, Cdc50b, ENSG00000124406, ENSG00000143515, ENSG00000081923, ENSG00000104043, ENSG00000054793, ENSG00000166377, ENSG00000206190, ENSG00000145246, ENSG00000068650, ENSG00000058063, ENSG00000101974, ENSG00000112697, ENSG00000182107